Organism: Bos taurus
Category: Metabolic
Propagated by homology from PW043025

Reactions and transport
1. NADH + Dihydroxyacetone phosphate + Hydrogen Ion => NAD + Glycerol 3-phosphate; enzyme: Glycerol-3-phosphate dehydrogenase [NAD(+)], cytoplasmic (GPD1)
2. Isodocosanoyl-CoA + Glycerol 3-phosphate => Coenzyme A + LPA(i-22:0/0:0); enzyme: Dihydroxyacetone phosphate acyltransferase (GNPAT)
3. Transport: LPA(i-22:0/0:0) [Mitochondrial Outer Membrane] => LPA(i-22:0/0:0) [Endoplasmic Reticulum Membrane]
4. LPA(i-22:0/0:0) + Isododecanoyl-CoA => Coenzyme A + PA(i-22:0/i-12:0); enzyme: 1-acyl-sn-glycerol-3-phosphate acyltransferase alpha (AGPAT1)
5. Water + PA(i-22:0/i-12:0) => DG(i-22:0/i-12:0/0:0) + Phosphate; enzyme: Lipin 1 (LPIN1)
6. DG(i-22:0/i-12:0/0:0) + Isotetradecanoyl-CoA => Coenzyme A + TG(i-22:0/i-12:0/i-14:0); enzyme: Diacylglycerol O-acyltransferase 1 (DGAT1)

Linked pathways
Glycolysis via Dihydroxyacetone phosphate

Proteins
Glycerol-3-phosphate dehydrogenase [NAD(+)], cytoplasmic (GPD1, Q5EA88); Dihydroxyacetone phosphate acyltransferase (GNPAT, A4IF87); Lipin 1 (LPIN1, E1BPE8); Diacylglycerol O-acyltransferase 1 (DGAT1, Q8MK44); 1-acyl-sn-glycerol-3-phosphate acyltransferase alpha (AGPAT1, Q95JH2)

Metabolites
Coenzyme A; DG(i-22:0/i-12:0/0:0); Dihydroxyacetone phosphate; Glycerol 3-phosphate; Hydrogen Ion; Isodocosanoyl-CoA; Isododecanoyl-CoA; Isotetradecanoyl-CoA; LPA(i-22:0/0:0); NAD; NADH; PA(i-22:0/i-12:0); Phosphate; TG(i-22:0/i-12:0/i-14:0); Water

Description
A triglyceride (TG, triacylglycerol, TAG, or triacylglyceride) is an ester derived from glycerol and three fatty acids. Triglycerides are the main constituents of body fat in humans and other animals, as well as vegetable fat. They are also present in the blood to enable the bidirectional transference of adipose fat and blood glucose from the liver, and are a major component of human skin oils (Wikipedia). De novo biosynthesis of triglycerides is also known as the phosphatidic acid pathway, and it is mainly associated with the liver and adipose tissue. All membrane-localized enzymes are coloured dark green in the image. First, dihydroxyacetone phosphate (or glycerone phosphate) from glycolysis is used by the cytosolic enzyme glycerol-3-phosphate dehydrogenase [NAD(+)] to synthesize sn-glycerol 3-phosphate. Second, the mitochondrial outer membrane enzyme glycerol-3-phosphate acyltransferase esterifies an acyl-group to the sn-1 position of sn-glycerol 3-phosphate to form 1-acyl-sn-glycerol 3-phosphate (lysophosphatidic acid or LPA). The next three steps are localized to the endoplasmic reticulum membrane. The enzyme 1-acyl-sn-glycerol-3-phosphate acyltransferase converts LPA into phosphatidic acid (1,2-diacyl-sn-glycerol 3-phosphate) by esterifying an acyl-group to the sn-2 position of the glycerol backbone. Next, magnesium-dependent phosphatidate phosphatase catalyzes the conversion of phosphatidic acid into diacylglycerol. Last, the enzyme diacylglycerol O-acyltransferase synthesizes triacylglycerol from diacylglycerol and a fatty acyl-CoA.

References
PMID 8944226

Pathway: De Novo Triacylglycerol Biosynthesis TG(i-22:0/i-12:0/i-14:0) (SMP0111623, PW112666)